Pathway: Purine metabolism - Wolbachia endosymbiont of Diaphorina citri
KEGG pathway wenc00230
Organism: Wolbachia endosymbiont of Diaphorina citri (Prokaryotes > Bacteria > Alphaproteobacteria > Wolbachia)
Projected from a reference pathway through KEGG orthologs, so not all of it need apply to this organism.
Only part of this genome's gene assignments is listed here.
Class: Metabolism > Nucleotide metabolism

## De novo purine biosynthesis, PRPP + glutamine => IMP (module M00048, complete in this genome)
1) 5-Phospho-alpha-D-ribose 1-diphosphate + L-Glutamine => 5-Phosphoribosylamine. Reaction R01072.
2) 5-Phosphoribosylamine => 5'-Phosphoribosylglycinamide. ATP + 5-Phosphoribosylamine + Glycine <=> ADP + Orthophosphate + 5'-Phosphoribosylglycinamide (R04144, EC 6.3.4.13). Catalysed by phosphoribosylamine---glycine ligase: purD (FK497_04580).
3) 5'-Phosphoribosylglycinamide => 5'-Phosphoribosyl-N-formylglycinamide. Reaction R04325 or R06974.
4) 5'-Phosphoribosyl-N-formylglycinamide => 2-(Formamido)-N1-(5'-phosphoribosyl)acetamidine. ATP + 5'-Phosphoribosyl-N-formylglycinamide + L-Glutamine + H2O <=> ADP + Orthophosphate + 2-(Formamido)-N1-(5'-phosphoribosyl)acetamidine + L-Glutamate (R04463, EC 6.3.5.3). Catalysed by phosphoribosylformylglycinamidine synthase subunit PurQ / glutaminase: FK497_03065.
5) 2-(Formamido)-N1-(5'-phosphoribosyl)acetamidine => Aminoimidazole ribotide. Reaction R04208.
6) Aminoimidazole ribotide => 5-Carboxyamino-1-(5-phospho-D-ribosyl)imidazole. Reaction R07404.
7) 5-Carboxyamino-1-(5-phospho-D-ribosyl)imidazole <=> 1-(5-Phospho-D-ribosyl)-5-amino-4-imidazolecarboxylate (R07405, EC 5.4.99.18). Catalysed by 5-(carboxyamino)imidazole ribonucleotide mutase: purE (FK497_02135).
8) 1-(5-Phospho-D-ribosyl)-5-amino-4-imidazolecarboxylate <=> 1-(5'-Phosphoribosyl)-5-amino-4-(N-succinocarboxamide)-imidazole. Reaction R04591.
9) 1-(5'-Phosphoribosyl)-5-amino-4-(N-succinocarboxamide)-imidazole <=> 1-(5'-Phosphoribosyl)-5-amino-4-imidazolecarboxamide. 1-(5'-Phosphoribosyl)-5-amino-4-(N-succinocarboxamide)-imidazole <=> Fumarate + 1-(5'-Phosphoribosyl)-5-amino-4-imidazolecarboxamide (R04559, EC 4.3.2.2). Catalysed by adenylosuccinate lyase: FK497_04155.
10) 1-(5'-Phosphoribosyl)-5-amino-4-imidazolecarboxamide => 1-(5'-Phosphoribosyl)-5-formamido-4-imidazolecarboxamide. 10-Formyltetrahydrofolate + 1-(5'-Phosphoribosyl)-5-amino-4-imidazolecarboxamide <=> Tetrahydrofolate + 1-(5'-Phosphoribosyl)-5-formamido-4-imidazolecarboxamide (R04560, EC 2.1.2.3). Catalysed by phosphoribosylaminoimidazolecarboxamide formyltransferase / IMP cyclohydrolase: purH (FK497_04980).
11) 1-(5'-Phosphoribosyl)-5-formamido-4-imidazolecarboxamide <=> IMP. IMP + H2O <=> 1-(5'-Phosphoribosyl)-5-formamido-4-imidazolecarboxamide (R01127, EC 3.5.4.10). Catalysed by phosphoribosylaminoimidazolecarboxamide formyltransferase / IMP cyclohydrolase: purH.

## Guanine ribonucleotide biosynthesis, IMP => GDP,GTP (module M00050, complete in this genome)
1) IMP => Xanthosine 5'-phosphate. IMP + NAD+ + H2O <=> Xanthosine 5'-phosphate + NADH + H+ (R01130, EC 1.1.1.205). Catalysed by IMP dehydrogenase: guaB (FK497_06490).
2) Xanthosine 5'-phosphate => GMP. ATP + Xanthosine 5'-phosphate + Ammonia <=> AMP + Diphosphate + GMP (R01230, EC 6.3.5.2). Catalysed by GMP synthase (glutamine-hydrolysing): guaA (FK497_06565). Alternatively: ATP + Xanthosine 5'-phosphate + L-Glutamine + H2O <=> AMP + Diphosphate + GMP + L-Glutamate (R01231, EC 6.3.5.2). Catalysed by GMP synthase (glutamine-hydrolysing): guaA.
3) GMP <=> GDP. ATP + GMP <=> ADP + GDP (R00332, EC 2.7.4.8). Catalysed by guanylate kinase: gmk (FK497_04860).
4) GDP <=> GTP. ATP + GDP <=> ADP + GTP (R00330, EC 2.7.4.6). Catalysed by nucleoside-diphosphate kinase: ndk (FK497_03700).

## Adenine ribonucleotide biosynthesis, IMP => ADP,ATP (module M00049, complete in this genome)
1) IMP => N6-(1,2-Dicarboxyethyl)-AMP. Reaction R01135.
2) N6-(1,2-Dicarboxyethyl)-AMP => AMP. N6-(1,2-Dicarboxyethyl)-AMP <=> Fumarate + AMP (R01083, EC 4.3.2.2). Catalysed by adenylosuccinate lyase: FK497_04155.
3) AMP <=> ADP. Reaction R00127 or R00333.
4) ADP <=> ATP. ATP + NDP <=> ADP + Nucleoside triphosphate (R00331, EC 2.7.4.6). Catalysed by nucleoside-diphosphate kinase: ndk.

## Further reactions
- IMP => Inosine. IMP + H2O <=> Inosine + Orthophosphate (R01126, EC 3.1.3.5). Catalysed by 5'/3'-nucleotidase: surE (FK497_03585).
- AMP => Adenosine. AMP + H2O <=> Adenosine + Orthophosphate (R00183, EC 3.1.3.5). Catalysed by 5'/3'-nucleotidase: surE.
- GMP => Guanosine. GMP + H2O <=> Guanosine + Orthophosphate (R01227, EC 3.1.3.5). Catalysed by 5'/3'-nucleotidase: surE.
- dADP <=> dATP. ATP + dADP <=> ADP + dATP (R01137, EC 2.7.4.6). Catalysed by nucleoside-diphosphate kinase: ndk.
- dAMP <=> Deoxyadenosine. dAMP + H2O <=> Deoxyadenosine + Orthophosphate (R02088, EC 3.1.3.5). Catalysed by 5'/3'-nucleotidase: surE.
- Xanthosine 5'-phosphate => Xanthosine. Xanthosine 5'-phosphate + H2O <=> Xanthosine + Orthophosphate (R02719, EC 3.1.3.5). Catalysed by 5'/3'-nucleotidase: surE.
- dGDP <=> dGTP. ATP + dGDP <=> ADP + dGTP (R01857, EC 2.7.4.6). Catalysed by nucleoside-diphosphate kinase: ndk.
- dGMP <=> Deoxyguanosine. dGMP + H2O <=> Deoxyguanosine + Orthophosphate (R01968, EC 3.1.3.5). Catalysed by 5'/3'-nucleotidase: surE.
- dGMP <=> dGDP. ATP + dGMP <=> ADP + dGDP (R02090, EC 2.7.4.8). Catalysed by guanylate kinase: gmk.
- N6-Succino-2-amino-2'-deoxyadenylate => dZMP. N6-Succino-2-amino-2'-deoxyadenylate <=> dZMP + Fumarate (R12851, EC 4.3.2.2). Catalysed by adenylosuccinate lyase: FK497_04155.
- dZMP => dZDP. dZMP + ATP <=> dZDP + ADP (R12852, EC 2.7.4.8). Catalysed by guanylate kinase: gmk.
- dZDP => dZTP. dZDP + ATP <=> dZTP + ADP (R12853, EC 2.7.4.6). Catalysed by nucleoside-diphosphate kinase: ndk.
- IDP <=> ITP. ATP + IDP <=> ADP + ITP (R00722, EC 2.7.4.6). Catalysed by nucleoside-diphosphate kinase: ndk.
- dIDP <=> dITP. ATP + dIDP <=> ADP + dITP (R03530, EC 2.7.4.6). Catalysed by nucleoside-diphosphate kinase: ndk.
- 3'-AMP => Adenosine. 3'-AMP + H2O <=> Adenosine + Orthophosphate (R01562, EC 3.1.3.6). Catalysed by 5'/3'-nucleotidase: surE.
- Guanosine 3'-phosphate => Guanosine. Guanosine 3'-phosphate + H2O <=> Guanosine + Orthophosphate (R02148, EC 3.1.3.6). Catalysed by 5'/3'-nucleotidase: surE.

## Modules complete in this genome
- De novo purine biosynthesis, PRPP + glutamine => IMP (M00048)
- Adenine ribonucleotide biosynthesis, IMP => ADP,ATP (M00049)
- Guanine ribonucleotide biosynthesis, IMP => GDP,GTP (M00050)
